L_lactis_3A (DriesClose/Validation-PaRMMoSaHN): 10-cis-heptadecenoyl-CoA degradation (yeast)
Organism: an organism or community that the file does not name
19 reactions and 2 genes.

1. Succinyl-CoA:acetyl-CoA C-acyltransferase (rxn00598_c0), EC 2.3.1.9, 2.3.1.16
   CoA + 3-Oxoadipyl-CoA -> Acetyl-CoA + Succinyl-CoA  (cytosol)
   Genes: EABAIN_08110 or EABAIN_09725

2. acetyl-CoA:propanoyl-CoA 2-C-acetyltransferase (rxn00676_c0), EC 2.3.1.9, 2.3.1.16
   Acetyl-CoA + Propionyl-CoA <-> CoA + 2-Methylacetoacetyl-CoA  (cytosol)
   Genes: EABAIN_08110 or EABAIN_09725

3. butanoyl-CoA:acetyl-CoA C-butanoyltransferase (rxn00874_c0), EC 2.3.1.9, 2.3.1.16
   Acetyl-CoA + Butyryl-CoA <-> CoA + 3-Oxohexanoyl-CoA  (cytosol)
   Genes: EABAIN_08110 or EABAIN_09725

4. Octanoyl-CoA:acetyl-CoA C-acyltransferase (rxn02680_c0), EC 2.3.1.9, 2.3.1.16
   Acetyl-CoA + Octanoyl-CoA <-> CoA + 3-Oxodecanoyl-CoA  (cytosol)
   Genes: EABAIN_08110 or EABAIN_09725

5. myristoyl-CoA:acetylCoA C-myristoyltransferase (rxn02804_c0), EC 2.3.1.9, 2.3.1.16
   Acetyl-CoA + Myristoyl-CoA <-> CoA + 3-Oxopalmitoyl-CoA  (cytosol)
   Genes: EABAIN_08110 or EABAIN_09725

6. Decanoyl-CoA:acetyl-CoA C-acyltransferase (rxn03243_c0), EC 2.3.1.9, 2.3.1.16
   Acetyl-CoA + Decanoyl-CoA <-> CoA + 3-Oxododecanoyl-CoA  (cytosol)
   Genes: EABAIN_08110 or EABAIN_09725

7. Hexanoyl-CoA:acetyl-CoA C-acyltransferase (rxn03248_c0), EC 2.3.1.9, 2.3.1.16
   Acetyl-CoA + Hexanoyl-CoA <-> CoA + 3-Oxooctanoyl-CoA  (cytosol)
   Genes: EABAIN_08110 or EABAIN_09725

8. rxn03796 (rxn03796_c0), EC 2.3.1.9, 2.3.1.16
   CoA + Benzoyl acetyl-CoA <-> H+ + Acetyl-CoA + Benzoyl-CoA  (cytosol)
   Genes: EABAIN_08110 or EABAIN_09725

9. Acyl-CoA:acetyl-CoA C-acyltransferase (rxn05831_c0), EC 2.3.1.9, 2.3.1.16
   Acetyl-CoA + Acyl-CoA <-> CoA + 3-Oxoacyl-CoA  (cytosol)
   Genes: EABAIN_08110 or EABAIN_09725

10. Lauroyl-CoA:acetyl-CoA C-acyltransferase (rxn06510_c0), EC 2.3.1.9, 2.3.1.16
   Acetyl-CoA + Lauroyl-CoA <-> CoA + 3-Oxotetradecanoyl-CoA  (cytosol)
   Genes: EABAIN_08110 or EABAIN_09725

11. rxn07681 (rxn07681_c0), EC 2.3.1.9, 2.3.1.16
   Acetyl-CoA + OPC6-CoA <-> CoA + 3-Oxo-OPC8-CoA  (cytosol)
   Genes: EABAIN_08110 or EABAIN_09725

12. rxn07685 (rxn07685_c0), EC 2.3.1.9, 2.3.1.16
   Acetyl-CoA + OPC4-CoA <-> CoA + 3-Oxo-OPC6-CoA  (cytosol)
   Genes: EABAIN_08110 or EABAIN_09725

13. rxn07689 (rxn07689_c0), EC 2.3.1.9, 2.3.1.16
   Acetyl-CoA + (+)-7-Isojasmonic acid CoA <-> CoA + 3-Oxo-OPC4-CoA  (cytosol)
   Genes: EABAIN_08110 or EABAIN_09725

14. rxn07727 (rxn07727_c0), EC 2.3.1.9, 2.3.1.16
   Acetyl-CoA + (4Z,7Z,10Z,13Z,16Z,19Z)-Docosahexaenoyl-CoA <-> CoA + (6Z,9Z,12Z,15Z,18Z,21Z)-3-Oxotetracosahexa-6,9,12,15,18,21-enoyl-CoA  (cytosol)
   Genes: EABAIN_08110 or EABAIN_09725

15. rxn07743 (rxn07743_c0), EC 2.3.1.9, 2.3.1.16
   Acetyl-CoA + (4Z,7Z,10Z,13Z,16Z)-Docosapentaenoyl-CoA <-> CoA + (6Z,9Z,12Z,15Z,18Z)-3-Oxotetracosapenta-6,9,12,15,18-enoyl-CoA  (cytosol)
   Genes: EABAIN_08110 or EABAIN_09725

16. 7-methyl-3-oxo-6-octenoyl-CoA:acetyl-CoA C-acyltransferase (rxn07880_c0), EC 2.3.1.9, 2.3.1.16
   CoA + 7-Methyl-3-oxo-6-octenoyl-CoA <-> Acetyl-CoA + 5-Methylhex-4-enoyl-CoA  (cytosol)
   Genes: EABAIN_08110 or EABAIN_09725

17. 3-methylcrotonyl-CoA:acetyl-CoA C-acyltransferase (rxn07884_c0), EC 2.3.1.9, 2.3.1.16
   CoA + 5-Methyl-3-oxo-4-hexenoyl-CoA <-> H+ + Acetyl-CoA + Dimethylacryloyl-CoA  (cytosol)
   Genes: EABAIN_08110 or EABAIN_09725

18. acetyl-CoA C-acyltransferase, putative / 3-ketoacyl-CoA thiolase, putative (rxn03288_c0), EC 2.3.1.9, 2.3.1.16
   CoA + 3alpha,7alpha-Dihydroxy-5beta-24-oxocholestanoyl-CoA -> Propionyl-CoA + Chenodeoxyglycocholoyl-CoA  (cytosol)
   Genes: EABAIN_08110 or EABAIN_09725

19. 3-ketoacyl-CoA thiolase (rxn08767_c0), EC 2.3.1.9, 2.3.1.16
   CoA + 3-Oxostearoyl-CoA -> H+ + Acetyl-CoA + Palmitoyl-CoA  (cytosol)
   Genes: EABAIN_08110 or EABAIN_09725

Genes: EABAIN_08110, EABAIN_09725